fatty acid biosynthesis initiation I in Gemmata massiliana
Subsystem of Gemmata_massiliana (AuReMe/HoloInteract), a genome-scale metabolic model of Gemmata massiliana. It holds 3 reactions and 5 genes.

- acetyl-CoA + a [carboxyl-carrier protein dimer]-N6-carboxybiotinyl-L-lysine → malonyl-CoA + a [biotin carboxyl-carrier-protein dimer]-N6-biotinyl-L-lysine in the cytosol. acetyl-CoA carboxylase, carboxyltransferase subunit beta, encoded by SOIL9_RS28845.
- malonyl-CoA + a soluble [acyl-carrier protein] → CoA + a malonyl-[acp] in the cytosol. ACP S-malonyltransferase, encoded by SOIL9_RS03855.
- acetyl-CoA + a malonyl-[acp] + H+ → an acetoacetyl-[acp] + CoA + CO2 in the cytosol. ketoacyl-ACP synthase III, encoded by (SOIL9_RS39870) or (SOIL9_RS35200) or (SOIL9_RS25910).